# Nucleotide metabolism - Paenibacillus sp. FSL R7-0331
KEGG pathway paee01232
Organism: Paenibacillus sp. FSL R7-0331 (Prokaryotes > Bacteria > Bacilli > Paenibacillus)
Genes are placed on KEGG's reference pathway by orthology. The organism may not use every step.
Class: Pathway map

Deoxyribonucleotide biosynthesis, ADP/GDP/CDP/UDP => dATP/dGTP/dCTP/dUTP (module M00053, complete in this genome)
1. ADP => dADP. dADP + Thioredoxin disulfide + H2O <=> Thioredoxin + ADP (R02017, EC 1.17.4.1). Catalysed by ribonucleoside-diphosphate reductase alpha chain: R70331_02125; ribonucleoside-diphosphate reductase beta chain: R70331_02120.
2. dADP <=> dATP. ATP + dADP <=> ADP + dATP (R01137, EC 2.7.4.6). Catalysed by nucleoside-diphosphate kinase: R70331_20400.
3. New starting compound: GDP => dGDP. dGDP + Thioredoxin disulfide + H2O <=> GDP + Thioredoxin (R02019, EC 1.17.4.1). Catalysed by ribonucleoside-diphosphate reductase alpha chain: R70331_02125; ribonucleoside-diphosphate reductase beta chain: R70331_02120.
4. dGDP <=> dGTP. ATP + dGDP <=> ADP + dGTP (R01857, EC 2.7.4.6). Catalysed by nucleoside-diphosphate kinase: R70331_20400.
5. New starting compound: CDP => dCDP. dCDP + Thioredoxin disulfide + H2O <=> Thioredoxin + CDP (R02024, EC 1.17.4.1). Catalysed by ribonucleoside-diphosphate reductase alpha chain: R70331_02125; ribonucleoside-diphosphate reductase beta chain: R70331_02120.
6. dCDP <=> dCTP. ATP + dCDP <=> ADP + dCTP (R02326, EC 2.7.4.6). Catalysed by nucleoside-diphosphate kinase: R70331_20400.
7. New starting compound: UDP <=> dUDP. dUDP + Thioredoxin disulfide + H2O <=> Thioredoxin + UDP (R02018, EC 1.17.4.1). Catalysed by ribonucleoside-diphosphate reductase alpha chain: R70331_02125; ribonucleoside-diphosphate reductase beta chain: R70331_02120.
8. dUDP <=> dUTP. ATP + dUDP <=> ADP + dUTP (R02331, EC 2.7.4.6). Catalysed by nucleoside-diphosphate kinase: R70331_20400.

Pyrimidine deoxyribonucleotide biosynthesis, UDP => dTTP (module M00938, complete in this genome)
1. UDP <=> dUDP. Reaction R02018 (R70331_02125, R70331_02120), as in step 7 of module M00053.
2. dUDP <=> dUTP. Reaction R02331 (R70331_20400), as in step 8 of module M00053.
3. dUTP => dUMP. dUTP + H2O <=> dUMP + Diphosphate (R02100, EC 3.6.1.23). Catalysed by dUTP diphosphatase: R70331_18240.
4. dUMP => dTMP. dUMP + 5,10-Methylenetetrahydrofolate <=> Dihydrofolate + dTMP (R02101, EC 2.1.1.45). Catalysed by thymidylate synthase: R70331_17055. Alternatively: 5,10-Methylenetetrahydrofolate + dUMP + NADPH + H+ <=> Tetrahydrofolate + dTMP + NADP+ (R06613, EC 2.1.1.148). Catalysed by thymidylate synthase (FAD): R70331_04270.
5. dTMP => dTDP. ATP + dTMP <=> ADP + dTDP (R02094, EC 2.7.4.9). Catalysed by dTMP kinase: R70331_00090.
6. dTDP <=> dTTP. ATP + dTDP <=> ADP + dTTP (R02093, EC 2.7.4.6). Catalysed by nucleoside-diphosphate kinase: R70331_20400.

Guanine ribonucleotide biosynthesis, IMP => GDP,GTP (module M00050, complete in this genome)
1. IMP => Xanthosine 5'-phosphate. IMP + NAD+ + H2O <=> Xanthosine 5'-phosphate + NADH + H+ (R01130, EC 1.1.1.205). Catalysed by IMP dehydrogenase: R70331_00410, R70331_24795.
2. Xanthosine 5'-phosphate => GMP. ATP + Xanthosine 5'-phosphate + Ammonia <=> AMP + Diphosphate + GMP (R01230, EC 6.3.5.2). Catalysed by GMP synthase (glutamine-hydrolysing): R70331_02820. Alternatively: ATP + Xanthosine 5'-phosphate + L-Glutamine + H2O <=> AMP + Diphosphate + GMP + L-Glutamate (R01231, EC 6.3.5.2). Catalysed by GMP synthase (glutamine-hydrolysing): R70331_02820.
3. GMP <=> GDP. ATP + GMP <=> ADP + GDP (R00332, EC 2.7.4.8). Catalysed by guanylate kinase: R70331_13080.
4. GDP <=> GTP. ATP + GDP <=> ADP + GTP (R00330, EC 2.7.4.6). Catalysed by nucleoside-diphosphate kinase: R70331_20400.

Pyrimidine ribonucleotide biosynthesis, UMP => UDP/UTP,CDP/CTP (module M00052, complete in this genome)
1. UMP <=> UDP. ATP + UMP <=> ADP + UDP (R00158, EC 2.7.4.22). Catalysed by uridylate kinase: pyrH (R70331_18350).
2. UDP <=> UTP. ATP + UDP <=> ADP + UTP (R00156, EC 2.7.4.6). Catalysed by nucleoside-diphosphate kinase: R70331_20400.
3. UTP => CTP. ATP + UTP + Ammonia <=> ADP + Orthophosphate + CTP (R00571, EC 6.3.4.2). Catalysed by CTP synthase: R70331_00590. Alternatively: ATP + UTP + L-Glutamine + H2O <=> ADP + Orthophosphate + CTP + L-Glutamate (R00573, EC 6.3.4.2). Catalysed by CTP synthase: R70331_00590.
4. CTP <=> CDP. ATP + CDP <=> ADP + CTP (R00570, EC 2.7.4.6). Catalysed by nucleoside-diphosphate kinase: R70331_20400.

Adenine ribonucleotide biosynthesis, IMP => ADP,ATP (module M00049, complete in this genome)
1. IMP => N6-(1,2-Dicarboxyethyl)-AMP. GTP + IMP + L-Aspartate <=> GDP + Orthophosphate + N6-(1,2-Dicarboxyethyl)-AMP (R01135, EC 6.3.4.4). Catalysed by adenylosuccinate synthase: R70331_31175.
2. N6-(1,2-Dicarboxyethyl)-AMP => AMP. N6-(1,2-Dicarboxyethyl)-AMP <=> Fumarate + AMP (R01083, EC 4.3.2.2). Catalysed by adenylosuccinate lyase: R70331_02950.
3. AMP <=> ADP. ATP + AMP <=> 2 ADP (R00127, EC 2.7.4.3). Catalysed by adenylate kinase: R70331_28370.
4. ADP <=> ATP. ATP + NDP <=> ADP + Nucleoside triphosphate (R00331, EC 2.7.4.6). Catalysed by nucleoside-diphosphate kinase: R70331_20400.

Adenine ribonucleotide degradation, AMP => Urate (module M00958, partly present)
1. AMP => IMP. Reaction R00181. No gene is listed for this step.
2. IMP => Inosine. IMP + H2O <=> Inosine + Orthophosphate (R01126, EC 3.1.3.5). Catalysed by 2',3'-cyclic-nucleotide 2'-phosphodiesterase / 3'-nucleotidase / 5'-nucleotidase: R70331_09345.
3. From the substrate of step 1: AMP => Adenosine. AMP + H2O <=> Adenosine + Orthophosphate (R00183, EC 3.1.3.5). Catalysed by 2',3'-cyclic-nucleotide 2'-phosphodiesterase / 3'-nucleotidase / 5'-nucleotidase: R70331_09345.
4. Adenosine => Inosine. Adenosine + H2O <=> Inosine + Ammonia (R01560, EC 3.5.4.4). Catalysed by purine-nucleoside/S-methyl-5'-thioadenosine phosphorylase / adenosine deaminase: R70331_23385.
5. Inosine <=> Hypoxanthine. Inosine + Orthophosphate <=> Hypoxanthine + alpha-D-Ribose 1-phosphate (R01863, EC 2.4.2.1). Catalysed by purine-nucleoside phosphorylase: R70331_21095; purine-nucleoside phosphorylase: R70331_16050; purine-nucleoside/S-methyl-5'-thioadenosine phosphorylase / adenosine deaminase: R70331_23385; purine/pyrimidine-nucleoside phosphorylase: R70331_05970.
6. Hypoxanthine => Xanthine. Reaction R01768 or R01769. No gene is listed for this step.
7. Xanthine => Urate. Reaction R02103 or R02107. No gene is listed for this step.

Guanine ribonucleotide degradation, GMP => Urate (module M00959, partly present)
1. GMP => Guanosine. GMP + H2O <=> Guanosine + Orthophosphate (R01227, EC 3.1.3.5). Catalysed by 2',3'-cyclic-nucleotide 2'-phosphodiesterase / 3'-nucleotidase / 5'-nucleotidase: R70331_09345.
2. Guanosine <=> Guanine. Guanosine + Orthophosphate <=> Guanine + alpha-D-Ribose 1-phosphate (R02147, EC 2.4.2.1). Catalysed by purine-nucleoside phosphorylase: R70331_21095; purine-nucleoside phosphorylase: R70331_16050; purine-nucleoside/S-methyl-5'-thioadenosine phosphorylase / adenosine deaminase: R70331_23385; purine/pyrimidine-nucleoside phosphorylase: R70331_05970.
3. Guanine => Xanthine. Reaction R01676. No gene is listed for this step.
4. Xanthine => Urate. Reaction R02103 or R02107. No gene is listed for this step.

Further reactions
  Adenine <=> AMP. AMP + Diphosphate <=> Adenine + 5-Phospho-alpha-D-ribose 1-diphosphate (R00190, EC 2.4.2.7). Catalysed by adenine phosphoribosyltransferase: R70331_24230, R70331_24790.
  Adenine => Hypoxanthine. Adenine + H2O <=> Hypoxanthine + Ammonia (R01244, EC 3.5.4.2). Catalysed by adenine deaminase: R70331_03925, R70331_06650, R70331_27245.
  Hypoxanthine => IMP. IMP + Diphosphate <=> Hypoxanthine + 5-Phospho-alpha-D-ribose 1-diphosphate (R01132, EC 2.4.2.8). Catalysed by hypoxanthine phosphoribosyltransferase: R70331_00295, R70331_24800.
  dGTP => Deoxyguanosine. dGTP + H2O <=> Deoxyguanosine + Triphosphate (R01856, EC 3.1.5.1). Catalysed by dGTPase: R70331_04770.
  Deoxyguanosine => dGMP. ATP + Deoxyguanosine <=> ADP + dGMP (R01967, EC 2.7.1.113). Catalysed by deoxyguanosine kinase: R70331_10820.
  dGMP => Deoxyguanosine. dGMP + H2O <=> Deoxyguanosine + Orthophosphate (R01968, EC 3.1.3.5). Catalysed by 2',3'-cyclic-nucleotide 2'-phosphodiesterase / 3'-nucleotidase / 5'-nucleotidase: R70331_09345.
  Deoxyguanosine <=> Guanine. Deoxyguanosine + Orthophosphate <=> Guanine + 2-Deoxy-D-ribose 1-phosphate (R01969, EC 2.4.2.1). Catalysed by purine-nucleoside phosphorylase: R70331_21095; purine-nucleoside phosphorylase: R70331_16050.
  Guanine => GMP. GMP + Diphosphate <=> Guanine + 5-Phospho-alpha-D-ribose 1-diphosphate (R01229, EC 2.4.2.22, 2.4.2.8). Catalysed by hypoxanthine phosphoribosyltransferase: R70331_00295, R70331_24800; xanthine phosphoribosyltransferase: R70331_02300, R70331_11390, R70331_30360.
  dGMP <=> dGDP. ATP + dGMP <=> ADP + dGDP (R02090, EC 2.7.4.8). Catalysed by guanylate kinase: R70331_13080.
  Uracil => UMP. UMP + Diphosphate <=> Uracil + 5-Phospho-alpha-D-ribose 1-diphosphate (R00966, EC 2.4.2.9). Catalysed by uracil phosphoribosyltransferase: R70331_29385; pyrimidine operon attenuation protein / uracil phosphoribosyltransferase: R70331_23300.
  UMP => Uridine. UMP + H2O <=> Uridine + Orthophosphate (R00963, EC 3.1.3.5, 3.1.3.-). Catalysed by 2',3'-cyclic-nucleotide 2'-phosphodiesterase / 3'-nucleotidase / 5'-nucleotidase: R70331_09345; pyrimidine 5'-nucleotidase: R70331_06225.
  Uridine => UMP. ATP + Uridine <=> ADP + UMP (R00964, EC 2.7.1.48). Catalysed by uridine kinase: R70331_01150.
  Uridine => UMP. GTP + Uridine <=> GDP + UMP (R00968, EC 2.7.1.48). Catalysed by uridine kinase: R70331_01150.
  Uridine <=> Uracil. Uridine + Orthophosphate <=> Uracil + alpha-D-Ribose 1-phosphate (R01876, EC 2.4.2.2). Catalysed by pyrimidine-nucleoside phosphorylase: deoA (R70331_21090); purine/pyrimidine-nucleoside phosphorylase: R70331_05970.
  CMP => Cytidine. CMP + H2O <=> Cytidine + Orthophosphate (R00511, EC 3.1.3.5, 3.1.3.-). Catalysed by 2',3'-cyclic-nucleotide 2'-phosphodiesterase / 3'-nucleotidase / 5'-nucleotidase: R70331_09345; pyrimidine 5'-nucleotidase: R70331_06225.
  Cytidine => CMP. ATP + Cytidine <=> ADP + CMP (R00513, EC 2.7.1.48). Catalysed by uridine kinase: R70331_01150.
  CMP <=> CDP. ATP + CMP <=> ADP + CDP (R00512, EC 2.7.4.25). Catalysed by CMP/dCMP kinase: R70331_20505.
  Cytidine => CMP. GTP + Cytidine <=> GDP + CMP (R00517, EC 2.7.1.48). Catalysed by uridine kinase: R70331_01150.
  Cytidine => Uridine. Cytidine + H2O <=> Uridine + Ammonia (R01878, EC 3.5.4.5). Catalysed by cytidine deaminase: R70331_11995, R70331_23125, R70331_23695.
  Cytidine <=> Cytosine. Cytidine + Orthophosphate <=> Cytosine + alpha-D-Ribose 1-phosphate (R02296, EC 2.4.2.2). Catalysed by pyrimidine-nucleoside phosphorylase: deoA; purine/pyrimidine-nucleoside phosphorylase: R70331_05970.
  dCMP => dUMP. dCMP + H2O <=> dUMP + Ammonia (R01663, EC 3.5.4.12). Catalysed by dCMP deaminase: R70331_24035.
  dUMP => dUDP. ATP + dUMP <=> ADP + dUDP (R02098, EC 2.7.4.9). Catalysed by dTMP kinase: R70331_00090.
  dUMP => Deoxyuridine. dUMP + H2O <=> Deoxyuridine + Orthophosphate (R02102, EC 3.1.3.5, 3.1.3.-). Catalysed by 2',3'-cyclic-nucleotide 2'-phosphodiesterase / 3'-nucleotidase / 5'-nucleotidase: R70331_09345; pyrimidine 5'-nucleotidase: R70331_06225.
  Deoxyuridine => dUMP. ATP + Deoxyuridine <=> ADP + dUMP (R02099, EC 2.7.1.21). Catalysed by thymidine kinase: R70331_21205.
  dCMP => Deoxycytidine. dCMP + H2O <=> Deoxycytidine + Orthophosphate (R01664, EC 3.1.3.5, 3.1.3.-). Catalysed by 2',3'-cyclic-nucleotide 2'-phosphodiesterase / 3'-nucleotidase / 5'-nucleotidase: R70331_09345; pyrimidine 5'-nucleotidase: R70331_06225.
  Deoxycytidine => dCMP. ATP + Deoxycytidine <=> ADP + dCMP (R01666, EC 2.7.1.74). Catalysed by deoxyadenosine/deoxycytidine kinase: R70331_10825.
  dCMP <=> dCDP. ATP + dCMP <=> ADP + dCDP (R01665, EC 2.7.4.25). Catalysed by CMP/dCMP kinase: R70331_20505.
  Deoxycytidine => Deoxyuridine. Deoxycytidine + H2O <=> Deoxyuridine + Ammonia (R02485, EC 3.5.4.5). Catalysed by cytidine deaminase: R70331_11995, R70331_23125, R70331_23695.
  dTMP => Thymidine. dTMP + H2O <=> Thymidine + Orthophosphate (R01569, EC 3.1.3.5, 3.1.3.-). Catalysed by 2',3'-cyclic-nucleotide 2'-phosphodiesterase / 3'-nucleotidase / 5'-nucleotidase: R70331_09345; pyrimidine 5'-nucleotidase: R70331_06225.
  Thymidine => dTMP. ATP + Thymidine <=> ADP + dTMP (R01567, EC 2.7.1.21). Catalysed by thymidine kinase: R70331_21205.
  Thymidine <=> Thymine. Thymidine + Orthophosphate <=> Thymine + 2-Deoxy-D-ribose 1-phosphate (R01570, EC 2.4.2.2). Catalysed by pyrimidine-nucleoside phosphorylase: deoA; purine/pyrimidine-nucleoside phosphorylase: R70331_05970.
  dTTP => dTMP. dTTP + H2O <=> dTMP + Diphosphate (R11323, EC 3.6.1.-). Catalysed by nucleoside triphosphate pyrophosphatase: R70331_24665.
  Adenosine <=> Adenine. Adenosine + Orthophosphate <=> Adenine + alpha-D-Ribose 1-phosphate (R01561, EC 2.4.2.1). Catalysed by purine-nucleoside phosphorylase: R70331_21095; purine-nucleoside phosphorylase: R70331_16050; purine-nucleoside/S-methyl-5'-thioadenosine phosphorylase / adenosine deaminase: R70331_23385; purine/pyrimidine-nucleoside phosphorylase: R70331_05970.
  Xanthine => Xanthosine 5'-phosphate. Xanthosine 5'-phosphate + Diphosphate <=> Xanthine + 5-Phospho-alpha-D-ribose 1-diphosphate (R02142, EC 2.4.2.22, 2.4.2.8). Catalysed by hypoxanthine phosphoribosyltransferase: R70331_00295, R70331_24800; xanthine phosphoribosyltransferase: R70331_02300, R70331_11390, R70331_30360.
  Xanthosine 5'-phosphate => Xanthosine. Xanthosine 5'-phosphate + H2O <=> Xanthosine + Orthophosphate (R02719, EC 3.1.3.5). Catalysed by 2',3'-cyclic-nucleotide 2'-phosphodiesterase / 3'-nucleotidase / 5'-nucleotidase: R70331_09345.
  Xanthosine <=> Xanthine. Xanthosine + Orthophosphate <=> Xanthine + alpha-D-Ribose 1-phosphate (R02297, EC 2.4.2.1). Catalysed by purine-nucleoside phosphorylase: R70331_21095; purine-nucleoside phosphorylase: R70331_16050; purine/pyrimidine-nucleoside phosphorylase: R70331_05970.
  ATP => dATP. ATP + Formate <=> dATP + CO2 + H2O (R11634, EC 1.1.98.6). Catalysed by ribonucleoside-triphosphate reductase (formate): R70331_02060.
  GTP => dGTP. GTP + Formate <=> dGTP + CO2 + H2O (R11633, EC 1.1.98.6). Catalysed by ribonucleoside-triphosphate reductase (formate): R70331_02060.
  UTP => UMP. UTP + H2O <=> UMP + Diphosphate (R00662, EC 3.6.1.-). Catalysed by nucleoside triphosphate pyrophosphatase: R70331_24665.
  UTP => dUTP. UTP + Formate <=> dUTP + CO2 + H2O (R11635, EC 1.1.98.6). Catalysed by ribonucleoside-triphosphate reductase (formate): R70331_02060.
  CTP => CMP. CTP + H2O <=> CMP + Diphosphate (R00515, EC 3.6.1.-). Catalysed by nucleoside triphosphate pyrophosphatase: R70331_24665.
  CTP => dCTP. CTP + Formate <=> dCTP + CO2 + H2O (R11636, EC 1.1.98.6). Catalysed by ribonucleoside-triphosphate reductase (formate): R70331_02060.
  XTP => Xanthosine 5'-phosphate. XTP + H2O <=> Xanthosine 5'-phosphate + Diphosphate (R02720, EC 3.6.1.66). Catalysed by XTP/dITP diphosphohydrolase: R70331_16370, R70331_25150.
  dIDP <=> dITP. ATP + dIDP <=> ADP + dITP (R03530, EC 2.7.4.6). Catalysed by nucleoside-diphosphate kinase: R70331_20400.
  dITP => 2'-Deoxyinosine 5'-phosphate. dITP + H2O <=> 2'-Deoxyinosine 5'-phosphate + Diphosphate (R03531, EC 3.6.1.66). Catalysed by XTP/dITP diphosphohydrolase: R70331_16370, R70331_25150.
  2'-Deoxyinosine 5'-phosphate => Deoxyinosine. 2'-Deoxyinosine 5'-phosphate + H2O <=> Deoxyinosine + Orthophosphate (R12958, EC 3.1.3.5). Catalysed by 2',3'-cyclic-nucleotide 2'-phosphodiesterase / 3'-nucleotidase / 5'-nucleotidase: R70331_09345.
  Deoxyinosine <=> Hypoxanthine. Deoxyinosine + Orthophosphate <=> Hypoxanthine + 2-Deoxy-D-ribose 1-phosphate (R02748, EC 2.4.2.1). Catalysed by purine-nucleoside phosphorylase: R70331_21095; purine-nucleoside phosphorylase: R70331_16050.
  IDP <=> ITP. ATP + IDP <=> ADP + ITP (R00722, EC 2.7.4.6). Catalysed by nucleoside-diphosphate kinase: R70331_20400.
  dAMP <=> dADP. ATP + dAMP <=> ADP + dADP (R01547, EC 2.7.4.3). Catalysed by adenylate kinase: R70331_28370.
  dAMP => Deoxyadenosine. dAMP + H2O <=> Deoxyadenosine + Orthophosphate (R02088, EC 3.1.3.5). Catalysed by 2',3'-cyclic-nucleotide 2'-phosphodiesterase / 3'-nucleotidase / 5'-nucleotidase: R70331_09345.
  Deoxyadenosine => dAMP. ATP + Deoxyadenosine <=> ADP + dAMP (R02089, EC 2.7.1.76). Catalysed by deoxyadenosine/deoxycytidine kinase: R70331_10825.
  Deoxyadenosine <=> Adenine. Deoxyadenosine + Orthophosphate <=> Adenine + 2-Deoxy-D-ribose 1-phosphate (R02557, EC 2.4.2.1). Catalysed by purine-nucleoside phosphorylase: R70331_21095; purine-nucleoside phosphorylase: R70331_16050.

Modules complete in this genome
  Adenine ribonucleotide biosynthesis, IMP => ADP,ATP (M00049)
  Guanine ribonucleotide biosynthesis, IMP => GDP,GTP (M00050)
  Pyrimidine ribonucleotide biosynthesis, UMP => UDP/UTP,CDP/CTP (M00052)
  Deoxyribonucleotide biosynthesis, ADP/GDP/CDP/UDP => dATP/dGTP/dCTP/dUTP (M00053)
  Pyrimidine deoxyribonucleotide biosynthesis, UDP => dTTP (M00938)
